1682.258 (emmamglass/ProbioticsAndWomensHealth): Exchange and demand reactions
Organism: Bifidobacterium longum subsp. infantis
47 reactions.

Boundary reactions, extracellular, both ways: Ca2+; L-Phenylalanine; Folate; BIOT; L-Methionine; L-Proline; L-Valine; Mn2+; Pyridoxol; L-Tyrosine; Mg; PAN; Sulfate; Riboflavin; L-Histidine; Nitrate; Deoxycytidine; L-Tryptophan; Nicotinamide; Co2+; Nitrite; K+; L-Leucine; Phosphate; Deoxyadenosine; D-Fructose; Fe2+; Na+; Cl-; L-Glutamate; Thiamin; H2O; H+; D-glucose-6-phosphate; L-Alanine; L-Arginine; L-Asparagine; L-Aspartate; L-Cysteine; L-Glutamine; Glycine; L-Isoleucine; L-Lysine; L-Serine; L-Threonine; D-Glucose.
Boundary reactions, cytosol, leaves the system: Biomass.